Biotin metabolism in Staphylococcus aureus subsp. aureus VC40
Subsystem of Path2Models BMID000000140987, a genome-scale metabolic model of Staphylococcus aureus subsp. aureus VC40. It holds 15 reactions and 10 genes.
The model assigns no subsystems; reactions are grouped by the KEGG pathway of their KEGG reaction, so a group may be only a fragment of its pathway. Arrows are two-way because the pipeline did not curate directions.

1. Biotinyl-5'-AMP:apo-[carboxylase] ligase (AMP-forming), EC 6.3.4.10, 6.3.4.11, 6.3.4.15, 6.3.4.9
   H(+) + AMP + Holo-[carboxylase] <-> biotinyl-5'-AMP + Apo-[carboxylase]  (intracellular)
   Genes: SAVC_06535

2. biotin:CoA ligase (AMP-forming), EC 6.2.1.11, 6.3.4.10, 6.3.4.11, 6.3.4.15, 6.3.4.9
   H(+) + ATP + biotin <-> diphosphate(3-) + biotinyl-5'-AMP  (intracellular)
   Genes: SAVC_06535

3. dethiobiotin:sulfur sulfurtransferase, EC 2.8.1.6
   2 H(+) + dethiobiotin(1-) + 2 S-adenosyl-L-methionine + 2 e(-) + a sulfur acceptor <-> biotin + 2 5'-deoxyadenosine + 2 L-methionine zwitterion  (intracellular)
   Genes: SAVC_11000

4. 7,8-Diaminononanoate:carbon-dioxide cyclo-ligase, EC 6.3.3.3
   3 H(+) + dethiobiotin(1-) + ADP + phosphate <-> 7,8-diaminononanoate cation + CO(2) + ATP  (intracellular)
   Genes: SAVC_11010

5. 6-Carboxyhexanoyl-CoA:L-alanine C-carboxyhexanoyltransferase (decarboxylating), EC 2.3.1.47
   H(+) + L-alanine zwitterion + pimeloyl-CoA(5-) <-> 8-amino-7-oxononanoic acid zwitterion + CoA + CO(2)  (intracellular)
   Genes: SAVC_10995

6. S-Adenosyl-L-methionine:8-amino-7-oxononanoate aminotransferase, EC 2.6.1.62
   8-amino-7-oxononanoic acid zwitterion + S-adenosyl-L-methionine <-> 7,8-diaminononanoate cation + S-adenosyl-4-methylthio-2-oxobutanoate  (intracellular)
   Genes: SAVC_11005

7. RXN-11484.c, EC 2.3.1.47
   8-amino-7-oxononanoic acid zwitterion + CO(2) + holo-[acyl-carrier protein] <-> Pimelyl-[acyl-carrier protein] + L-alanine zwitterion  (intracellular)
   Genes: SAVC_10995

8. glutaryl-[acp]-methyl-ester:malonyl-[acyl-carrier protein] C-acyltransferase (decarboxylating), EC 2.3.1.179, 2.3.1.41
   CO(2) + holo-[acyl-carrier protein] + 3-Ketopimeloyl-[acp] methyl ester <-> carboxyacetyl-[acyl-carrier protein] + Glutaryl-[acp] methyl ester  (intracellular)
   Genes: SAVC_04090

9. glutaryl-[acp]-methyl-ester:NADP+ oxidoreductase, EC 1.3.1.10
   H(+) + NADPH + Enoylglutaryl-[acp] methyl ester <-> NADP(+) + Glutaryl-[acp] methyl ester  (intracellular)
   Genes: SAVC_04220

10. 3-hydroxyglutaryl-[acp]-methyl-ester:NADP+ oxidoreductase, EC 1.1.1.100
   H(+) + NADPH + 3-Ketoglutaryl-[acp] methyl ester <-> NADP(+) + 3-Hydroxyglutaryl-[acp] methyl ester  (intracellular)
   Genes: SAVC_05320 or SAVC_05565

11. 3-hydroxyglutaryl-[acp]-methyl-ester hydro-lyase, EC 4.2.1.59
   H2O + Enoylglutaryl-[acp] methyl ester <-> 3-Hydroxyglutaryl-[acp] methyl ester  (intracellular)
   Genes: SAVC_09370

12. 3-hydroxypimeloyl-[acp]-methyl-ester:NADP+ oxidoreductase, EC 1.1.1.100
   H(+) + NADPH + 3-Ketopimeloyl-[acp] methyl ester <-> NADP(+) + 3-Hydroxypimeloyl-[acp] methyl ester  (intracellular)
   Genes: SAVC_05320 or SAVC_05565

13. 3-hydroxypimeloyl-[acp]-methyl-ester hydro-lyase, EC 4.2.1.59
   H2O + Enoylpimeloyl-[acp] methyl ester <-> 3-Hydroxypimeloyl-[acp] methyl ester  (intracellular)
   Genes: SAVC_09370

14. pimelyl-[acyl-carrier protein]-methyl-ester:NADP+ oxidoreductase, EC 1.3.1.10
   H(+) + NADPH + Enoylpimeloyl-[acp] methyl ester <-> Pimelyl-[acyl-carrier protein] methyl ester + NADP(+)  (intracellular)
   Genes: SAVC_04220

15. malonyl-[acyl-carrier protein]-methyl-ester:malonyl-[acyl-carrier protein] C-acyltransferase, EC 2.3.1.179, 2.3.1.41
   CO(2) + holo-[acyl-carrier protein] + 3-Ketoglutaryl-[acp] methyl ester <-> carboxyacetyl-[acyl-carrier protein] + Malonyl-[acp] methyl ester  (intracellular)
   Genes: SAVC_04090

Genes: SAVC_06535, SAVC_11000, SAVC_11010, SAVC_11005, SAVC_10995, SAVC_05320, SAVC_05565, SAVC_09370, SAVC_04220, SAVC_04090